One subsystem of AAA041L13_SEED_model (celawson87/reverseEcology), a genome-scale metabolic model of an organism or community that the file does not name: 10 reactions and 7 genes.
The model file names no subsystems; reactions are grouped by the subsystem or pathway that their identifiers have in BiGG, VMH, KEGG or MetaCyc, so a group may be only a fragment of its pathway.

1. ATP:pantothenate 4'-phosphotransferase, EC 2.7.1.33
   ATP + PAN <=> 4-phosphopantothenate + ADP  (cytosol_0)
   Genes: kb|g.261700.CDS.827

2. phosphopantothenate-cysteine ligase, EC 6.3.2.5
   L-Cysteine + 4-phosphopantothenate + CTP => PPi + (R)-4'-Phosphopantothenoyl-L-cysteine + CMP  (cytosol_0)
   Genes: kb|g.261700.CDS.442

3. N-[(R)-4'-Phosphopantothenoyl]-L-cysteine carboxy-lyase, EC 4.1.1.36
   H+ + (R)-4'-Phosphopantothenoyl-L-cysteine => CO2 + Phosphopantetheine  (cytosol_0)
   Genes: kb|g.261700.CDS.442 and kb|g.261700.CDS.442

4. ATP:pantetheine-4'-phosphate adenylyltransferase, EC 2.7.7.3
   ATP + Phosphopantetheine <=> Dephospho-CoA + PPi  (cytosol_0)
   Genes: kb|g.261700.CDS.287

5. ATP:dephospho-CoA 3'-phosphotransferase, EC 2.7.1.24
   Dephospho-CoA + ATP => CoA + ADP  (cytosol_0)
   Genes: kb|g.261700.CDS.139

6. 4 Phosphopantothenate L cysteine ligase, EC 6.3.2.5
   ATP + L-Cysteine + 4-phosphopantothenate => AMP + PPi + (R)-4'-Phosphopantothenoyl-L-cysteine  (cytosol_0)
   Genes: kb|g.261700.CDS.442

7. 2,3-Dihydroxy-3-methylbutanoate:NADP+ oxidoreductase (isomerizing), EC 1.1.1.86
   H+ + ALCTT + NADPH <=> NADP + 2,3-Dihydroxy-isovalerate  (cytosol_0)
   Genes: kb|g.261700.CDS.907

8. 2,3-Dihydroxy-3-methylbutanoate hydro-lyase, EC 4.2.1.9
   2,3-Dihydroxy-isovalerate => 3-Methyl-2-oxobutanoate + H2O  (cytosol_0)
   Genes: kb|g.261700.CDS.1193

9. 5,10-Methylenetetrahydrofolate:3-methyl-2-oxobutanoate, EC 2.1.2.11
   3-Methyl-2-oxobutanoate + H2O + 5-10-Methylenetetrahydrofolate <=> 2-Dehydropantoate + Tetrahydrofolate  (cytosol_0)
   Genes: kb|g.261700.CDS.224

10. Pantoate NADP 2 oxidoreductase, EC 1.1.1.169
   NADP + Pantoate <=> H+ + 2-Dehydropantoate + NADPH  (cytosol_0)
   Genes: kb|g.261700.CDS.907

Genes: kb|g.261700.CDS.139, kb|g.261700.CDS.442, kb|g.261700.CDS.1193, kb|g.261700.CDS.827, kb|g.261700.CDS.907, kb|g.261700.CDS.224, kb|g.261700.CDS.287

Subsystem: Pantothenate and CoA biosynthesis